yeast_1 (YeastsModels): Transport, Peroxisomal
Organism: Saccharomyces cerevisiae
44 reactions.

reaction | equation | compartment | EC | gene rule | PMID
3-(4-hydroxyphenyl)pyruvate peroxisomal transport via proton symport | 3-(4-Hydroxyphenyl)pyruvate [cytoplasm] + H+ [cytoplasm] <-> 3-(4-Hydroxyphenyl)pyruvate [peroxisome] + H+ [peroxisome] | several | - | - | -
4-hydroxy-2-oxoglutarate peroxisomal transport via diffusion | 4-Hydroxy-2-oxoglutarate [cytoplasm] <-> 4-Hydroxy-2-oxoglutarate [peroxisome] | several | - | - | -
acetylcarnitine transport out of peroxisome | O-Acetylcarnitine [peroxisome] <-> O-Acetylcarnitine [cytoplasm] | several | - | - | -
carnitine-acetylcarnitine carrier, peroxisomal | L-Carnitine [cytoplasm] + O-Acetylcarnitine [peroxisome] <-> O-Acetylcarnitine [cytoplasm] + L-Carnitine [peroxisome] | several | - | - | -
carnitine transport into peroxsiome | L-Carnitine [cytoplasm] <-> L-Carnitine [peroxisome] | several | - | - | -
acetate transport, peroxisomal | Acetate [cytoplasm] <-> Acetate [peroxisome] | several | - | - | -
AKG transporter, peroxisome | 2-Oxoglutarate [cytoplasm] <-> 2-Oxoglutarate [peroxisome] | several | - | - | -
aspartate-glutamate peroxisomal shuttle | L-Aspartate [cytoplasm] + L-Glutamate [peroxisome] <-> L-Glutamate [cytoplasm] + L-Aspartate [peroxisome] | several | - | - | -
AMP/ATP transporter, peroxisomal | ATP [cytoplasm] + AMP [peroxisome] + H+ [peroxisome] <-> AMP [cytoplasm] + H+ [cytoplasm] + ATP [peroxisome] | several | - | - | -
ADP/ATP transporter, peroxisomal | ATP [cytoplasm] + ADP [peroxisome] + H+ [peroxisome] <-> ADP [cytoplasm] + H+ [cytoplasm] + ATP [peroxisome] | several | - | - | -
CO2 peroxisomal transport | CO2 [cytoplasm] <-> CO2 [peroxisome] | several | - | - | -
cystathione peroxisomal transport | L-Cystathionine [cytoplasm] <-> L-Cystathionine [peroxisome] | several | - | - | -
L-erythro-4-hydroxyglutamate peroxisomal transport via diffusion | L-erythro-4-Hydroxyglutamate [cytoplasm] <-> L-erythro-4-Hydroxyglutamate [peroxisome] | several | - | - | -
fatty acid peroxisomal transport | Decanoate (n-C10:0) [cytoplasm] <-> Decanoate (n-C10:0) [peroxisome] | several | - | - | -
fatty acid peroxisomal transport | Dodecanoate (n-C12:0) [cytoplasm] <-> Dodecanoate (n-C12:0) [peroxisome] | several | - | - | -
fatty acid peroxisomal transport via ABC system | Tetradecanoyl-CoA (n-C14:0CoA) [cytoplasm] + ATP [peroxisome] + H2O [peroxisome] <-> ADP [peroxisome] + H+ [peroxisome] + Phosphate [peroxisome] + Tetradecanoyl-CoA (n-C14:0CoA) [peroxisome] | several | - | - | -
fatty acid peroxisomal transport | tetradecanoate (n-C14:0) [cytoplasm] <-> tetradecanoate (n-C14:0) [peroxisome] | several | - | - | -
fatty acid peroxisomal transport via ABC system | Tetradecenoyl-CoA (n-C14:1CoA) [cytoplasm] + ATP [peroxisome] + H2O [peroxisome] <-> ADP [peroxisome] + H+ [peroxisome] + Phosphate [peroxisome] + Tetradecenoyl-CoA (n-C14:1CoA) [peroxisome] | several | - | - | -
fatty acid peroxisomal transport | tetradecenoate (n-C14:1) [cytoplasm] <-> tetradecenoate (n-C14:1) [peroxisome] | several | - | - | -
fatty acyl-CoA peroxisomal transport via ABC system | Palmitoyl-CoA (n-C16:0CoA) [cytoplasm] + ATP [peroxisome] + H2O [peroxisome] <-> ADP [peroxisome] + H+ [peroxisome] + Phosphate [peroxisome] + Palmitoyl-CoA (n-C16:0CoA) [peroxisome] | several | - | - | -
fatty acid peroxisomal transport | Hexadecanoate (n-C16:0) [cytoplasm] <-> Hexadecanoate (n-C16:0) [peroxisome] | several | - | - | -
fatty acyl-CoA peroxisomal transport via ABC system | Hexadecenoyl-CoA (n-C16:1CoA) [cytoplasm] + ATP [peroxisome] + H2O [peroxisome] <-> ADP [peroxisome] + H+ [peroxisome] + Hexadecenoyl-CoA (n-C16:1CoA) [peroxisome] + Phosphate [peroxisome] | several | - | - | -
fatty acid peroxisomal transport | Hexadecenoate (n-C16:1) [cytoplasm] <-> Hexadecenoate (n-C16:1) [peroxisome] | several | - | - | -
fatty acyl-CoA transport via ABC system | Stearoyl-CoA (n-C18:0CoA) [cytoplasm] + ATP [peroxisome] + H2O [peroxisome] <-> ADP [peroxisome] + H+ [peroxisome] + Phosphate [peroxisome] + Stearoyl-CoA (n-C18:0CoA) [peroxisome] | several | - | - | -
fatty acyl-CoA peroxisomal transport via ABC system | Octadecenoyl-CoA (n-C18:1CoA) [cytoplasm] + ATP [peroxisome] + H2O [peroxisome] <-> ADP [peroxisome] + H+ [peroxisome] + Octadecenoyl-CoA (n-C18:1CoA) [peroxisome] + Phosphate [peroxisome] | several | - | - | -
fatty acyl-CoA peroxisomal transport via ABC system | Octadecynoyl-CoA (n-C18:2CoA) [cytoplasm] + ATP [peroxisome] + H2O [peroxisome] <-> ADP [peroxisome] + H+ [peroxisome] + Octadecynoyl-CoA (n-C18:2CoA) [peroxisome] + Phosphate [peroxisome] | several | - | - | -
fatty acid peroxisomal transport | tetracosanoate (n-C24:0) [cytoplasm] <-> tetracosanoate (n-C24:0) [peroxisome] | several | - | - | -
fatty acid peroxisomal transport | hexacosanoate (n-C26:0) [cytoplasm] <-> hexacosanoate (n-C26:0) [peroxisome] | several | - | - | -
fatty acid peroxisomal transport | octanoate (n-C8:0) [cytoplasm] <-> octanoate (n-C8:0) [peroxisome] | several | - | - | -
glyoxylate transport, peroxisomal | Glyoxylate [cytoplasm] <-> Glyoxylate [peroxisome] | several | - | - | -
H2O transport, peroxisomal | H2O [cytoplasm] <-> H2O [peroxisome] | several | - | - | -
Homocysteine peroxisomal transport via proton symport | H+ [cytoplasm] + L-Homocysteine [cytoplasm] <-> H+ [peroxisome] + L-Homocysteine [peroxisome] | several | - | - | -
fatty acid intracellular transport | Hexacosanoyl-CoA (n-C26:0CoA) [cytoplasm] <-> Hexacosanoyl-CoA (n-C26:0CoA) [peroxisome] | several | - | - | -
ammonia peroxisomal transport | Ammonium [cytoplasm] <-> Ammonium [peroxisome] | several | - | - | -
NMN peroxisomal transport via proton symport | H+ [cytoplasm] + NMN [cytoplasm] <-> H+ [peroxisome] + NMN [peroxisome] | several | - | - | -
phosphate peroxisomal transport via proton symport | H+ [cytoplasm] + Phosphate [cytoplasm] <-> H+ [peroxisome] + Phosphate [peroxisome] | several | - | - | -
pyruvate peroxisomal transport via proton symport | H+ [cytoplasm] + Pyruvate [cytoplasm] <-> H+ [peroxisome] + Pyruvate [peroxisome] | several | - | - | -
oxidized thioredoxin peroxisomal transport via diffusion | Oxidized thioredoxin [cytoplasm] <-> Oxidized thioredoxin [peroxisome] | several | - | - | -
reduced thioredoxin peroxisomal transport via diffusion | Reduced thioredoxin [cytoplasm] <-> Reduced thioredoxin [peroxisome] | several | - | - | -
fatty acid intracellular transport | tetracosanoyl-CoA (n-C24:0CoA) [cytoplasm] <-> tetracosanoyl-CoA (n-C24:0CoA) [peroxisome] | several | - | - | -
tyrosine peroxisomal transport via proton symport | H+ [cytoplasm] + L-Tyrosine [cytoplasm] <-> H+ [peroxisome] + L-Tyrosine [peroxisome] | several | - | - | -
citrate/malate antiport into peroxisome | L-Malate [cytoplasm] + Citrate [peroxisome] <-> Citrate [cytoplasm] + L-Malate [peroxisome] | several | - | - | -
malate/oxaloacetate shuttle | Oxaloacetate [cytoplasm] + L-Malate [peroxisome] <-> L-Malate [cytoplasm] + Oxaloacetate [peroxisome] | several | - | - | -
citrate/isocitrate antiport into peroxisome | Citrate [cytoplasm] + Isocitrate [peroxisome] <-> Isocitrate [cytoplasm] + Citrate [peroxisome] | several | - | - | -